One subsystem of GCF_000024405.1 (allons42/eBiota), a genome-scale metabolic model of an organism or community that the file does not name: 3 reactions and 1 gene.
The model file names no subsystems; reactions are grouped by the subsystem or pathway that their identifiers have in BiGG, VMH, KEGG or MetaCyc, so a group may be only a fragment of its pathway.

- ATP + CoA + Hexadecanoate (n-C16:0) => AMP + Palmitoyl-CoA (n-C16:0CoA) + Diphosphate in the cytosol. Fatty acid  CoA ligase  hexadecanoate (EC 6.2.1.3), encoded by WP_012861403.1.
- ATP + CoA + Hexadecenoate (n-C16:1) => AMP + Hexadecenoyl-CoA (n-C16:1CoA) + Diphosphate in the cytosol. Fatty acid  CoA ligase  hexadecenoate, encoded by WP_012861403.1.
- ATP + CoA + Octadecenoate (n-C18:1) => AMP + Octadecenoyl-CoA (n-C18:1CoA) + Diphosphate in the cytosol. Fatty acid  CoA ligase  octadecenoate, encoded by WP_012861403.1.

Subsystem: Fatty acid activation